Glutathione metabolism in Escherichia coli (strain UM146)
Subsystem of Path2Models BMID000000142482, a genome-scale metabolic model of Escherichia coli (strain UM146). It holds 22 reactions and 29 genes.
The model assigns no subsystems; reactions are grouped by the KEGG pathway of their KEGG reaction, so a group may be only a fragment of its pathway. Arrows are two-way because the pipeline did not curate directions.

reaction | equation | compartment | EC | gene rule | PMID
D-glucose-6-phosphate:NADP+ 1-oxidoreductase | H(+) + 6-O-phosphono-D-glucono-1,5-lactone + NADPH <-> NADP(+) + beta-D-glucose 6-phosphate(2-) | intracellular | 1.1.1.49 | UM146_07895 or MetaCyc_GI9Z_1575_MONOMER | -
6-phospho-D-gluconate:NADP+ 2-oxidoreductase (decarboxylating) | CO(2) + D-ribulose 5-phosphate(2-) + NADPH <-> 6-phosphonatooxy-D-gluconate + NADP(+) | intracellular | 1.1.1.-, 1.1.1.44 | UM146_06650 or MetaCyc_GI9Z_1325_MONOMER | -
Isocitrate:NADP+ oxidoreductase (decarboxylating) | CO(2) + 2-oxoglutarate + NADPH <-> NADP(+) + isocitrate(3-) | intracellular | 1.1.1.42 | UM146_11635 | -
glutathione:NADP+ oxidoreductase | H(+) + glutathione disulfide(2-) + NADPH <-> NADP(+) + 2 glutathione | intracellular | 1.6.4.2, 1.8.1.7 | UM146_17635 or MetaCyc_GI9Z_3523_MONOMER | -
glutathione:hydrogen-peroxide oxidoreductase | hydrogen peroxide + 2 glutathione <-> glutathione disulfide(2-) + 2 H2O | intracellular | 1.11.1.9 | UM146_08600 or MetaCyc_GI9Z_1712_MONOMER | -
glutathione:lipid-hydroperoxide oxidoreductase | lipid + glutathione disulfide(2-) + 2 H2O <-> alkyl hydroperoxide + 2 glutathione | intracellular | 1.11.1.12 | MetaCyc_GI9Z_1712_MONOMER | -
gamma-L-glutamyl-L-cysteine:glycine ligase (ADP-forming) | H(+) + glutathione + ADP + phosphate <-> glycine + ATP + L-gamma-glutamyl-L-cysteinate(1-) | intracellular | 6.3.2.3 | UM146_01780 or MetaCyc_GI9Z_359_MONOMER | -
L-glutamate:L-cysteine gamma-ligase (ADP-forming) | H(+) + L-gamma-glutamyl-L-cysteinate(1-) + ADP + phosphate <-> ATP + L-cysteine zwitterion + L-glutamate | intracellular | 6.3.2.2 | UM146_03135 or MetaCyc_GI9Z_627_MONOMER | -
L-cysteinylglycine dipeptidase | H2O + L-cysteinylglycine <-> glycine + L-cysteine zwitterion | intracellular | 3.4.11.1, 3.4.11.2, 3.4.11.23, 3.4.13.-, 3.4.13.18, 3.4.13.3 | UM146_12885 or UM146_21560 or UM146_04085 or UM146_16030 | -
R04951 | H2O + R-S-Cysteinylglycine <-> S-alkyl-L-cysteine + glycine | intracellular | 3.4.11.1, 3.4.11.2, 3.4.11.23, 3.4.13.- | UM146_12885 or UM146_21560 or UM146_04085 or UM146_16030 | -
(5-Glutamyl)-peptide:amino-acid 5-glutamyltransferase | H2O + R-S-Glutathione <-> H(+) + R-S-Cysteinylglycine + L-glutamate | intracellular | 2.3.2.2 | UM146_17325 | -
glutathione gamma-glutamylaminopeptidase | H2O + glutathione <-> L-cysteinylglycine + L-glutamate | intracellular | 2.3.2.2, 3.4.11.4, 3.4.19.13 | UM146_17325 | -
glutathione:L-amino-acid 5-glutamyltransferase | H(+) + an L-amino acid + glutathione <-> 5-L-glutamyl amino acid + L-cysteinylglycine | intracellular | 2.3.2.2 | UM146_17325 or MetaCyc_GI9Z_3461_MONOMER | -
(5-L-Glutamyl)-L-amino-acid 5-glutamyltransferase (cyclizing) | H(+) + an L-amino acid + 5-oxo-L-prolinate <-> 5-L-glutamyl amino acid | intracellular | 2.3.2.4 | - | -
5-oxo-L-proline amidohydrolase (ATP-hydrolysing) | 2 H2O + ATP + 5-oxo-L-prolinate <-> H(+) + ADP + L-glutamate + phosphate | intracellular | 3.5.2.9 | - | -
RX:glutathione R-transferase | hexyl group + R-S-Glutathione <-> glutathione + RX | intracellular | 2.5.1.18 | UM146_05300 or UM146_08975 | -
gamma-L-glutamyl-L-cysteinyl-glycine:spermidine ligase (ADP-forming) | H(+) + glutathionylspermidinium(2+) + ADP + phosphate <-> spermidine(3+) + ATP + glutathione | intracellular | 6.3.1.8, 6.3.1.9 | UM146_01415 or MetaCyc_GI9Z_287_MONOMER | -
gamma-L-glutamyl-L-cysteinyl-glycine:spermidine amidase | spermidine(3+) + glutathione <-> glutathionylspermidinium(2+) + H2O | intracellular | 3.5.1.-, 3.5.1.78 | UM146_01415 | -
S-adenosylmethioninamine:putrescine 3-aminopropyltransferase | H(+) + spermidine(3+) + 5'-S-methyl-5'-thioadenosine <-> putrescine + S-adenosylmethioninaminium | intracellular | 2.5.1.16 | UM146_23410 or MetaCyc_GI9Z_4674_MONOMER | -
S-adenosylmethioninamine:spermidine 3-aminopropyltransferase | H(+) + 5'-S-methyl-5'-thioadenosine + spermine(4+) <-> spermidine(3+) + S-adenosylmethioninaminium | intracellular | 2.5.1.16, 2.5.1.22 | UM146_23410 | -
S-adenosylmethioninamine:cadaverine 3-aminopropyltransferase | H(+) + 5'-S-methyl-5'-thioadenosine + aminopropylcadaverine <-> S-adenosylmethioninaminium + cadaverine | intracellular | 2.5.1.16 | UM146_23410 | -
L-ornithine carboxy-lyase (putrescine-forming) | H(+) + L-ornithinium(1+) <-> putrescine + CO(2) | intracellular | 4.1.1.17 | UM146_01685 or UM146_14105 or MetaCyc_GI9Z_340_MONOMER or MetaCyc_GI9Z_2804_MONOMER | -